KBase model GCF_001021025.1: Lipopolysaccharide biosynthesis
Organism: Corynebacterium epidermidicanis
18 reactions.
The model file names no subsystems; reactions are grouped by the subsystem or pathway that their identifiers have in BiGG, VMH, KEGG or MetaCyc, so a group may be only a fragment of its pathway.

1. phosphoenolpyruvate:D-arabinose-5-phosphate C-(1-carboxyvinyl)transferase (phosphate-hydrolysing, 2-carboxy-2-oxoethyl-forming), EC 2.5.1.55, 4.1.2.16
   H2O + Phosphoenolpyruvate + D-Arabinose5-phosphate -> Phosphate + 3-Deoxy-D-manno-octulosonate8-phosphate  (cytosol)

2. 3-Deoxy-D-manno-octulosonate-8-phosphate 8-phosphohydrolase, EC 3.1.3.45
   H2O + 3-Deoxy-D-manno-octulosonate8-phosphate -> Phosphate + KDO  (cytosol)

3. CTP:3-deoxy-D-manno-octulosonate cytidylyltransferase, EC 2.7.7.38
   CTP + KDO -> PPi + H+ + CMP-KDO  (cytosol)

4. CMP-3-deoxy-D-manno-oct-2-ulosonate:(KDO)-lipid IVA 3-deoxy-D-manno-oct-2-ulosonate transferase, EC 2.4.99.13
   CMP-KDO + KDO-lipid IV(A) -> CMP + H+ + kdo2-lipid iva  (cytosol)

5. Endotoxin Synthesis (lauroyl transferase), EC 2.3.1.-, 2.3.1.241
   kdo2-lipid iva + Dodecanoyl-ACP -> Lauroyl-KDO2-lipid IV(A) + ACP  (cytosol)

6. Endotoxin Synthesis (myristoyl transferase), EC 2.3.1.-
   Lauroyl-KDO2-lipid IV(A) + Myristoyl-ACP -> kdo2-lipid a + ACP  (cytosol)

7. CMP-3-deoxy-D-manno-oct-2-ulosonate:lipid IVA 3-deoxy-D-manno-oct-2-ulosonate transferase, EC 2.4.99.12
   CMP-KDO + Lipid IV(A) -> CMP + H+ + KDO-lipid IV(A)  (cytosol)

8. D-glycero-beta-D-manno-heptose-7-phosphate aldose-ketose-isomerase, EC 5.3.1.28
   Sedoheptulose7-phosphate -> D-Glycero-D-manno-heptose7-phosphate  (cytosol)

9. ATP:D-glycero-beta-D-manno-heptose 7-phosphate 1-phosphotransferase, EC 2.7.1.167
   ATP + D-Glycero-D-manno-heptose7-phosphate -> ADP + H+ + D-Glycero-D-manno-heptose1-7-bisphosphate  (cytosol)

10. D-glycero-beta-D-manno-heptose 1,7-bisphosphate 7-phosphohydrolase, EC 3.1.3.82
   H2O + D-Glycero-D-manno-heptose1-7-bisphosphate -> Phosphate + D-Glycero-D-manno-heptose1-phosphate  (cytosol)

11. ATP:D-glycero-beta-D-manno-heptose 1-phosphate adenylyltransferase, EC 2.7.7.70
   ATP + D-Glycero-D-manno-heptose1-phosphate -> PPi + ADP-D-glycero-D-manno-heptose  (cytosol)

12. ADP-D-glycero-D-manno-heptose 6-epimerase, EC 5.1.3.20
   ADP-D-glycero-D-manno-heptose -> ADP-L-glycero-D-manno-heptose  (cytosol)

13. (R)-3-Hydroxytetradecanoly-[acyl-carrier-protein]:UDP-N-acetyl-glucosamine 3-O-(3-hydroxytetradecanoyl)transferase, EC 2.3.1.129
   UDP-N-acetylglucosamine + H+ + HMA -> UDP-3-O-(beta-hydroxymyristoyl)-N-acetylglucosamine + ACP  (cytosol)

14. UDP-3-O-[(3R)-3-hydroxymyristoyl]-N-acetylglucosamine amidohydrolase, EC 3.5.1.108
   H2O + UDP-3-O-(beta-hydroxymyristoyl)-N-acetylglucosamine -> Acetate + UDP-3-O-(beta-hydroxymyristoyl)-D-glucosamine  (cytosol)

15. (3R)-3-hydroxymyristoyl-[acyl-carrier protein]:UDP-3-O-[(3R)-3-hydroxymyristoyl]-alpha-D-glucosamine N-acetyltransferase, EC 2.3.1.191
   UDP-3-O-(beta-hydroxymyristoyl)-D-glucosamine + HMA -> UDP-2,3-bis(3-hydroxytetradecanoyl)glucosamine + ACP  (cytosol)

16. UDP-2,3-bis[(3R)-3-hydroxymyristoyl]-alpha-D-glucosamine 2,3-bis[(3R)-3-hydroxymyristoyl]-beta-D-glucosaminyl 1-phosphate phosphohydrolase, EC 3.6.1.54
   H2O + UDP-2,3-bis(3-hydroxytetradecanoyl)glucosamine -> 2 H+ + UMP + Lipid X  (cytosol)

17. UDP-2,3-bis(3-hydroxytetradecanoyl)glucosamine:2,3-bis-(3-hydroxytetradecanoyl)-alpha-D-glucosaminyl-1-phosphate 2,3-bis(3-hydroxytetradecanoyl)-glucosaminyltransferase, EC 2.4.1.182
   UDP-2,3-bis(3-hydroxytetradecanoyl)glucosamine + Lipid X -> UDP + Lipid A disaccharide  (cytosol)

18. ATP:2,3,2',3'-tetrakis(3-hydroxytetradecanoyl)-D-glucosaminyl-beta-D-1,6-glucosaminyl-alpha-phosphate 4-O'-phosphotransferase, EC 2.7.1.130
   ATP + Lipid A disaccharide -> ADP + H+ + Lipid IV(A)  (cytosol)